L-arginine biosynthesis III (via N-acetyl-L-citrulline) in Limosilactobacillus reuteri
Subsystem of I49 (AGStecher/OMM12-Resource), a genome-scale metabolic model of Limosilactobacillus reuteri. It holds 5 reactions and 5 genes.

1. hydrogen-carbonate:L-glutamine amido-ligase (ADP-forming, carbamate-phosphorylating) (rxn00414_c0), EC 6.3.5.5, 2.7.2.9
   H2O + 2 ATP + L-Glutamine + H2CO3 -> Phosphate + 2 H+ + 2 ADP + L-Glutamate + Carbamoylphosphate  (cytosol)
   Genes: (QQR14762_1 or QQR15499_1) and QQR15500_1

2. Acetyl-CoA:L-glutamate N-acetyltransferase (rxn00192_c0), EC 2.3.1.1
   L-Glutamate + Acetyl-CoA -> H+ + CoA + N-Acetyl-L-glutamate  (cytosol)
   Genes: QQR14884_1

3. L-Citrulline:L-aspartate ligase (AMP-forming) (rxn01434_c0), EC 6.3.4.5
   ATP + Citrulline + L-Aspartate -> PPi + 2 H+ + AMP + L-Argininosuccinate  (cytosol)
   Genes: QQR14885_1

4. 2-(Nomega-L-arginino)succinate arginine-lyase (fumarate-forming) (rxn00802_c0), EC 4.3.2.1
   L-Argininosuccinate <-> Fumarate + L-Arginine  (cytosol)
   Genes: QQR14884_1

5. rxn07456 (rxn07456_c0), EC 6.3.5.5, 2.7.2.9
   2 ATP + NH3 + H2CO3 -> Phosphate + 2 H+ + 2 ADP + Carbamoylphosphate  (cytosol)
   Genes: (QQR14762_1 or QQR15499_1) and QQR15500_1